Aminoacyl-tRNA biosynthesis - Mycoplasmoides gallisepticum NC08_2008.031-4-3P
KEGG pathway mgan00970
Organism: Mycoplasmoides gallisepticum NC08_2008.031-4-3P (Prokaryotes > Bacteria > Mycoplasmatota > Mycoplasmoides)
Projected from a reference pathway through KEGG orthologs, so not all of it need apply to this organism.
Class: Genetic Information Processing > Translation

[Reactions]
L-Tyrosine => L-Tyrosyl-tRNA(Tyr). ATP + L-Tyrosine + tRNA(Tyr) <=> AMP + Diphosphate + L-Tyrosyl-tRNA(Tyr) (R02918, EC 6.1.1.1). Catalysed by tyrosyl-tRNA synthetase: tyrS (HFMG08NCA_2168).
L-Alanine => L-Alanyl-tRNA. ATP + L-Alanine + tRNA(Ala) <=> AMP + Diphosphate + L-Alanyl-tRNA (R03038, EC 6.1.1.7). Catalysed by alanyl-tRNA synthetase: alaS (HFMG08NCA_0919).
L-Arginine => L-Arginyl-tRNA(Arg). ATP + L-Arginine + tRNA(Arg) <=> AMP + Diphosphate + L-Arginyl-tRNA(Arg) (R03646, EC 6.1.1.19). Catalysed by arginyl-tRNA synthetase: argS (HFMG08NCA_0067).
L-Asparagine => L-Asparaginyl-tRNA(Asn). ATP + L-Asparagine + tRNA(Asn) <=> AMP + Diphosphate + L-Asparaginyl-tRNA(Asn) (R03648, EC 6.1.1.22). Catalysed by asparaginyl-tRNA synthetase: asnS_1 (HFMG08NCA_1975).
L-Asparaginyl-tRNA(Asn) => L-Aspartyl-tRNA(Asn). L-Asparaginyl-tRNA(Asn) + L-Glutamate + Orthophosphate + ADP <=> L-Aspartyl-tRNA(Asn) + L-Glutamine + ATP + H2O (R04212, EC 6.3.5.6). Catalysed by aspartyl-tRNA(Asn)/glutamyl-tRNA(Gln) amidotransferase subunit A: gatA (HFMG08NCA_4636); aspartyl-tRNA(Asn)/glutamyl-tRNA(Gln) amidotransferase subunit B: gatB (HFMG08NCA_4628).
L-Cysteine => L-Cysteinyl-tRNA(Cys). ATP + L-Cysteine + tRNA(Cys) <=> AMP + Diphosphate + L-Cysteinyl-tRNA(Cys) (R03650, EC 6.1.1.16). Catalysed by cysteinyl-tRNA synthetase: cysS (HFMG08NCA_5010).
L-Glutamate => L-Glutamyl-tRNA(Gln). ATP + L-Glutamate + tRNA(Gln) <=> AMP + Diphosphate + L-Glutamyl-tRNA(Gln) (R03651, EC 6.1.1.24). Catalysed by nondiscriminating glutamyl-tRNA synthetase: gltX (HFMG08NCA_5294).
Glutaminyl-tRNA => L-Glutamyl-tRNA(Gln). Glutaminyl-tRNA + L-Glutamate + Orthophosphate + ADP <=> L-Glutamyl-tRNA(Gln) + L-Glutamine + ATP + H2O (R03905, EC 6.3.5.7). Catalysed by aspartyl-tRNA(Asn)/glutamyl-tRNA(Gln) amidotransferase subunit A: gatA; aspartyl-tRNA(Asn)/glutamyl-tRNA(Gln) amidotransferase subunit B: gatB.
Glycine => Glycyl-tRNA(Gly). ATP + Glycine + tRNA(Gly) <=> AMP + Diphosphate + Glycyl-tRNA(Gly) (R03654, EC 6.1.1.14). Catalysed by glycyl-tRNA synthetase: glyS (HFMG08NCA_2914).
L-Histidine => L-Histidyl-tRNA(His). ATP + L-Histidine + tRNA(His) <=> AMP + Diphosphate + L-Histidyl-tRNA(His) (R03655, EC 6.1.1.21). Catalysed by histidyl-tRNA synthetase: hisS (HFMG08NCA_1422).
L-Isoleucine => L-Isoleucyl-tRNA(Ile). ATP + L-Isoleucine + tRNA(Ile) <=> AMP + Diphosphate + L-Isoleucyl-tRNA(Ile) (R03656, EC 6.1.1.5). Catalysed by isoleucyl-tRNA synthetase: ileS (HFMG08NCA_2370).
L-Leucine => L-Leucyl-tRNA. ATP + L-Leucine + tRNA(Leu) <=> AMP + Diphosphate + L-Leucyl-tRNA (R03657, EC 6.1.1.4). Catalysed by leucyl-tRNA synthetase: leuS (HFMG08NCA_3249).
L-Lysine => L-Lysyl-tRNA. ATP + L-Lysine + tRNA(Lys) <=> AMP + Diphosphate + L-Lysyl-tRNA (R03658, EC 6.1.1.6). Catalysed by lysyl-tRNA synthetase, class II: lysS (HFMG08NCA_0537).
L-Methionine => L-Methionyl-tRNA. ATP + L-Methionine + tRNA(Met) <=> AMP + Diphosphate + L-Methionyl-tRNA (R03659, EC 6.1.1.10). Catalysed by methionyl-tRNA synthetase: metG (HFMG08NCA_1185).
L-Methionyl-tRNA + 10-Formyltetrahydrofolate <=> Tetrahydrofolate + N-Formylmethionyl-tRNA (R03940, EC 2.1.2.9). Catalysed by methionyl-tRNA formyltransferase: fmt (HFMG08NCA_0957).
L-Phenylalanine => L-Phenylalanyl-tRNA(Phe). ATP + L-Phenylalanine + tRNA(Phe) <=> AMP + Diphosphate + L-Phenylalanyl-tRNA(Phe) (R03660, EC 6.1.1.20). Catalysed by phenylalanyl-tRNA synthetase alpha chain: pheS (HFMG08NCA_2686); phenylalanyl-tRNA synthetase beta chain: pheT (HFMG08NCA_2696).
L-Proline => L-Prolyl-tRNA(Pro). ATP + L-Proline + tRNA(Pro) <=> AMP + Diphosphate + L-Prolyl-tRNA(Pro) (R03661, EC 6.1.1.15). Catalysed by prolyl-tRNA synthetase: proS (HFMG08NCA_1800).
L-Serine => L-Seryl-tRNA(Ser). ATP + L-Serine + tRNA(Ser) <=> AMP + Diphosphate + L-Seryl-tRNA(Ser) (R03662, EC 6.1.1.11). Catalysed by seryl-tRNA synthetase: serS (HFMG08NCA_5355).
L-Threonine => L-Threonyl-tRNA(Thr). ATP + L-Threonine + tRNA(Thr) <=> AMP + Diphosphate + L-Threonyl-tRNA(Thr) (R03663, EC 6.1.1.3). Catalysed by threonyl-tRNA synthetase: thrS (HFMG08NCA_1307).
L-Tryptophan => L-Tryptophanyl-tRNA(Trp). ATP + L-Tryptophan + tRNA(Trp) <=> AMP + Diphosphate + L-Tryptophanyl-tRNA(Trp) (R03664, EC 6.1.1.2). Catalysed by tryptophanyl-tRNA synthetase: trpS (HFMG08NCA_4107).
L-Valine => L-Valyl-tRNA(Val). ATP + L-Valine + tRNA(Val) <=> AMP + Diphosphate + L-Valyl-tRNA(Val) (R03665, EC 6.1.1.9). Catalysed by valyl-tRNA synthetase: valS (HFMG08NCA_4307).
L-Aspartate => L-Aspartyl-tRNA(Asp). tRNA(Asp) + L-Aspartate + ATP <=> L-Aspartyl-tRNA(Asp) + Diphosphate + AMP (R05577, EC 6.1.1.12). Catalysed by aspartyl-tRNA synthetase: aspS (HFMG08NCA_1427).
L-Glutamate => L-Glutamyl-tRNA(Glu). tRNA(Glu) + L-Glutamate + ATP <=> L-Glutamyl-tRNA(Glu) + Diphosphate + AMP (R05578, EC 6.1.1.17, 6.1.1.24). Catalysed by glutamyl-tRNA synthetase: gltX.
L-Serine => L-Seryl-tRNA(Sec). ATP + L-Serine + tRNA(Sec) <=> AMP + Diphosphate + L-Seryl-tRNA(Sec) (R08218, EC 6.1.1.11). Catalysed by seryl-tRNA synthetase: serS.

[Other genes on the map]
trnA (HFMG08NCA_trna27): tRNA-Ala [K14218]
trnR (HFMG08NCA_trna31): tRNA-Arg [K14219]
trnR (HFMG08NCA_trna30): tRNA-Arg [K14219]
trnR (HFMG08NCA_trna16): tRNA-Arg [K14219]
trnR (HFMG08NCA_trna17): tRNA-Arg [K14219]
trnN (HFMG08NCA_trna01): tRNA-Asn [K14220]
trnD (HFMG08NCA_trna13): tRNA-Asp [K14221]
trnC (HFMG08NCA_trna07): tRNA-Cys [K14222]
trnQ (HFMG08NCA_trna19): tRNA-Gln [K14223]
trnE (HFMG08NCA_trna02): tRNA-Glu [K14224]
trnG (HFMG08NCA_trna33): tRNA-Gly [K14225]
trnG (HFMG08NCA_trna22): tRNA-Gly [K14225]
trnH (HFMG08NCA_trna28): tRNA-His [K14226]
trnI (HFMG08NCA_trna26): tRNA-Ile [K14227]
trnL (HFMG08NCA_trna06): tRNA-Leu [K14228]
trnL (HFMG08NCA_trna25): tRNA-Leu [K14228]
trnL (HFMG08NCA_trna21): tRNA-Leu [K14228]
trnK (HFMG08NCA_trna20): tRNA-Lys [K14229]
trnK (HFMG08NCA_trna05): tRNA-Lys [K14229]
trnM (HFMG08NCA_trna10): tRNA-Met [K14230]
trnM (HFMG08NCA_trna09): tRNA-Met [K14230]
trnM (HFMG08NCA_trna12): tRNA-Met [K14230]
trnF (HFMG08NCA_trna15): tRNA-Phe [K14231]
trnP (HFMG08NCA_trna08): tRNA-Pro [K14232]
trnS (HFMG08NCA_trna11): tRNA-Ser [K14233]
trnS (HFMG08NCA_trna32): tRNA-Ser [K14233]
trnT (HFMG08NCA_trna04): tRNA-Thr [K14234]
trnT (HFMG08NCA_trna29): tRNA-Thr [K14234]
trnW (HFMG08NCA_trna23): tRNA-Trp [K14235]
trnY (HFMG08NCA_trna18): tRNA-Tyr [K14236]
trnV (HFMG08NCA_trna03): tRNA-Val [K14237]
trnW (HFMG08NCA_trna24): tRNA-Trp [K14238]
